AGORA2 Streptococcus agalactiae CCUG 17336: Purine catabolism
Organism: Streptococcus agalactiae CCUG 17336
13 reactions and 14 genes.

1. 5aizc decarboxylase, EC 4.1.1.21
   5-amino-1-(5-phospho-D-ribosyl)imidazole-4-carboxylate + H+ -> 5-amino-1-(5-phospho-D-ribosyl)imidazole + CO2  (cytosol)
   Genes: (SAG0050_RS117215 and SAG0050_RS117210) or SAG0050_RS117210 or SAG0050_RS117215

2. Adenosine Deaminase, EC 3.5.4.4
   Adenosine + H2O + H+ -> Inosine + Ammonium  (cytosol)
   Genes: SAG0050_RS120595 or WP_000189636.1

3. Purine-Nucleoside Phosphorylase (Inosine), EC 2.4.2.1, 2.4.2.15
   Inosine + phosphate <-> Hypoxanthine + alpha-D-Ribose 1-phosphate  (cytosol)
   Genes: (SAG0050_RS119980 or SAG0050_RS119970) or (WP_000173383.1 or WP_000022110.1)

4. Purine-Nucleoside Phosphorylase (Deoxyinosine), EC 2.4.2.1, 2.4.2.4
   Deoxyinosine + phosphate <-> 2-Deoxy-D-ribose 1-phosphate + Hypoxanthine  (cytosol)
   Genes: (SAG0050_RS119970 or SAG0050_RS119980) or (WP_000173383.1 or WP_000022110.1)

5. Purine-Nucleoside Phosphorylase (Deoxyadenosine), EC 2.4.2.1
   2-deoxyadenosine + phosphate <-> 2-Deoxy-D-ribose 1-phosphate + Adenine  (cytosol)
   Genes: (SAG0050_RS119980 or SAG0050_RS119970) or (WP_000173383.1 or WP_000022110.1)

6. Purine-Nucleoside Phosphorylase (Deoxyguanosine), EC 2.4.2.1, 2.4.2.4
   Deoxyguanosine + phosphate <-> 2-Deoxy-D-ribose 1-phosphate + Guanine  (cytosol)
   Genes: (SAG0050_RS119970 or SAG0050_RS119980) or (WP_000022110.1 or WP_000173383.1)

7. Guanine Deaminase, EC 3.5.4.3
   Guanine + H2O + H+ -> Ammonium + Xanthine  (cytosol)
   Genes: SAG0050_RS120595 or WP_000189636.1

8. Xanthine hydrolysis
   H2O + Xanthine <-> 5-Ureido-4-imidazole carboxylate + H+  (cytosol)
   Genes: SAG0050_RS118370

9. xanthine phosphoribosyltransferase, EC 2.4.2.22, 2.4.2.8
   5-Phospho-alpha-D-ribose 1-diphosphate + Xanthine -> Diphosphate + Xanthosine 5-phosphate  (cytosol)
   Genes: (hpt [WP_000892188.1] or SAG0050_RS112950) or (WP_000770391.1 or SAG0050_RS112140)

10. Purine-Nucleoside Phosphorylase (Guanosine), EC 2.4.2.1, 2.4.2.15
   Guanosine + phosphate <-> Guanine + alpha-D-Ribose 1-phosphate  (cytosol)
   Genes: (SAG0050_RS119970 or SAG0050_RS119980) or (WP_000173383.1 or WP_000022110.1)

11. Purine nucleoside:orthophosphate ribosyltransferase
   Nebularine + phosphate <-> Purine + alpha-D-Ribose 1-phosphate  (cytosol)
   Genes: WP_000173383.1 or WP_000022110.1

12. N-Formiminoglycine hydroxylase
   N-Formimidoylglycine <-> 4-Imidazolone + H2O + H+  (cytosol)
   Genes: SAG0050_RS118370

13. 5-Nucleotidase (IMP), EC 3.1.3.5, 3.1.3.99
   H2O + IMP -> Inosine + phosphate  (cytosol)
   Genes: SAG0050_RS116410

Genes: SAG0050_RS117215, SAG0050_RS117210, SAG0050_RS120595, WP_000189636.1, SAG0050_RS118370, SAG0050_RS116410, WP_000173383.1, WP_000022110.1, SAG0050_RS119980, SAG0050_RS119970, hpt, SAG0050_RS112950, WP_000770391.1, SAG0050_RS112140